bin.4.permissive (franciscozorrilla/metaGEM): Glycerophospholipid metabolism
Organism: an organism or community that the file does not name
40 reactions.
The model file names no subsystems; reactions are grouped by the subsystem or pathway that their identifiers have in BiGG, VMH, KEGG or MetaCyc, so a group may be only a fragment of its pathway.

reaction | equation | compartment | EC | gene rule | PMID
2AGPEAT120: 2-acyl-glycerophospho-ethanolamine acyltransferase (n-C12:0) | 2-Acyl-sn-glycero-3-phosphoethanolamine (n-C12:0) + ATP + Dodecanoate (n-C12:0) => AMP + Phosphatidylethanolamine (didodecanoyl, n-C12:0) + Diphosphate | cytosol | - | - | -
2AGPEAT160: 2-acyl-glycerophospho-ethanolamine acyltransferase (n-C16:0) | 2-Acyl-sn-glycero-3-phosphoethanolamine (n-C16:0) + ATP + Hexadecanoate (n-C16:0) => AMP + Phosphatidylethanolamine (dihexadecanoyl, n-C16:0) + Diphosphate | cytosol | 2.3.1.40 | - | -
2AGPEAT180: 2-acyl-glycerophospho-ethanolamine acyltransferase (n-C18:0) | 2-Acyl-sn-glycero-3-phosphoethanolamine (n-C18:0) + ATP + Octadecanoate (n-C18:0) => AMP + Phosphatidylethanolamine (dioctadecanoyl, n-C18:0) + Diphosphate | cytosol | 2.3.1.40 | - | -
2AGPEAT181: 2-acyl-glycerophospho-ethanolamine acyltransferase (n-C18:1) | 2-Acyl-sn-glycero-3-phosphoethanolamine (n-C18:1) + ATP + Octadecenoate (n-C18:1) => AMP + Phosphatidylethanolamine (dioctadec-11-enoyl, n-C18:1) + Diphosphate | cytosol | - | - | -
2AGPGAT120: 2-acyl-glycerophospho-glycerol acyltransferase (n-C12:0) | 2-Acyl-sn-glycero-3-phosphoglycerol (n-C12:0) + ATP + Dodecanoate (n-C12:0) => AMP + Phosphatidylglycerol (didodecanoyl, n-C12:0) + Diphosphate | cytosol | - | - | -
2AGPGAT141: 2-acyl-glycerophospho-glycerol acyltransferase (n-C14:1) | 2-Acyl-sn-glycero-3-phosphoglycerol (n-C14:1) + ATP + Tetradecenoate (n-C14:1) => AMP + Phosphatidylglycerol (ditetradec-7-enoyl, n-C14:1) + Diphosphate | cytosol | - | - | -
2AGPGAT160: 2-acyl-glycerophospho-glycerol acyltransferase (n-C16:0) | 2-Acyl-sn-glycero-3-phosphoglycerol (n-C16:0) + ATP + Hexadecanoate (n-C16:0) => AMP + Phosphatidylglycerol (dihexadecanoyl, n-C16:0) + Diphosphate | cytosol | - | - | -
2AGPGAT161: 2-acyl-glycerophospho-glycerol acyltransferase (n-C16:1) | 2-Acyl-sn-glycero-3-phosphoglycerol (n-C16:1) + ATP + Hexadecenoate (n-C16:1) => AMP + Phosphatidylglycerol (dihexadec-9-enoyl, n-C16:1) + Diphosphate | cytosol | - | - | -
2AGPGAT180: 2-acyl-glycerophospho-glycerol acyltransferase (n-C18:0) | 2-Acyl-sn-glycero-3-phosphoglycerol (n-C18:0) + ATP + Octadecanoate (n-C18:0) => AMP + Phosphatidylglycerol (dioctadecanoyl, n-C18:0) + Diphosphate | cytosol | - | - | -
2AGPGAT181: 2-acyl-glycerophospho-glycerol acyltransferase (n-C18:1) | 2-Acyl-sn-glycero-3-phosphoglycerol (n-C18:1) + ATP + Octadecenoate (n-C18:1) => AMP + Phosphatidylglycerol (dioctadec-11-enoyl, n-C18:1) + Diphosphate | cytosol | - | - | -
DAGK120: Diacylglycerol kinase (n-C12:0) | 1,2-Diacyl-sn-glycerol (didodecanoyl, n-C12:0) + ATP => ADP + H+ + 1,2-didodecanoyl-sn-glycerol 3-phosphate | cytosol | - | - | -
DAGK140: Diacylglycerol kinase (n-C14:0) | 1,2-Diacyl-sn-glycerol (ditetradecanoyl, n-C14:0) + ATP => ADP + H+ + 1,2-ditetradecanoyl-sn-glycerol 3-phosphate | cytosol | - | - | -
DAGK141: Diacylglycerol kinase (n-C14:1) | 1,2-Diacyl-sn-glycerol (ditetradec-7-enoyl, n-C14:1) + ATP => ADP + H+ + 1,2-ditetradec-7-enoyl-sn-glycerol 3-phosphate | cytosol | - | - | -
DAGK160: Diacylglycerol kinase (n-C16:0) | 1,2-Diacyl-sn-glycerol (dihexadecanoyl, n-C16:0) + ATP => ADP + H+ + 1,2-dihexadecanoyl-sn-glycerol 3-phosphate | cytosol | 2.7.1.107 | - | -
DAGK180: Diacylglycerol kinase (n-C18:0) | 1,2-Diacyl-sn-glycerol (dioctadecanoyl, n-C18:0) + ATP => ADP + H+ + 1,2-dioctadecanoyl-sn-glycerol 3-phosphate | cytosol | - | - | -
DAGK181: Diacylglycerol kinase (n-C18:1) | 1,2-Diacyl-sn-glycerol (dioctadec-11-enoyl, n-C18:1) + ATP => ADP + H+ + 1,2-dioctadec-11-enoyl-sn-glycerol 3-phosphate | cytosol | - | - | -
LPLIPAL2A140: Lysophospholipase L2 (2-acylglycerophosphotidate, n-C14:0) | 2-tetradecanoyl-sn-glycerol 3-phosphate + H2O => Glycerol 3-phosphate + 2 H+ + Tetradecanoate (n-C14:0) | cytosol | 3.1.1.5 | - | -
G3PAT140: Glycerol-3-phosphate acyltransferase (C14:0) | Glycerol 3-phosphate + Myristoyl-ACP (n-C14:0ACP) => 1-tetradecanoyl-sn-glycerol 3-phosphate + Acyl carrier protein | cytosol | 2.3.1.15 | - | -
AGPAT140: 1-tetradecanoyl-sn-glycerol 3-phosphate O-acyltransferase (n-C14:0) | 1-tetradecanoyl-sn-glycerol 3-phosphate + Myristoyl-ACP (n-C14:0ACP) => Acyl carrier protein + 1,2-ditetradecanoyl-sn-glycerol 3-phosphate | cytosol | 2.3.1.51 | - | -
2AGPEAT140: 2-acyl-glycerophospho-ethanolamine acyltransferase (n-C14:0) | 2-Acyl-sn-glycero-3-phosphoethanolamine (n-C14:0) + ATP + Tetradecanoate (n-C14:0) => AMP + Phosphatidylethanolamine (ditetradecanoyl, n-C14:0) + Diphosphate | cytosol | - | - | -
2AGPGAT140: 2-acyl-glycerophospho-glycerol acyltransferase (n-C14:0) | 2-Acyl-sn-glycero-3-phosphoglycerol (n-C14:0) + ATP + Tetradecanoate (n-C14:0) => AMP + Phosphatidylglycerol (ditetradecanoyl, n-C14:0) + Diphosphate | cytosol | - | - | -
PAPA120pp: Phosphatidate phosphatase (periplasmic, n-C12:0) | H2O + 1,2-didodecanoyl-sn-glycerol 3-phosphate => 1,2-Diacyl-sn-glycerol (didodecanoyl, n-C12:0) + Phosphate | periplasm | - | - | -
PAPA140pp: Phosphatidate phosphatase (periplasmic, n-C14:0) | H2O + 1,2-ditetradecanoyl-sn-glycerol 3-phosphate => 1,2-Diacyl-sn-glycerol (ditetradecanoyl, n-C14:0) + Phosphate | periplasm | - | - | -
PAPA141pp: Phosphatidate phosphatase (periplasmic, n-C14:1) | H2O + 1,2-ditetradec-7-enoyl-sn-glycerol 3-phosphate => 1,2-Diacyl-sn-glycerol (ditetradec-7-enoyl, n-C14:1) + Phosphate | periplasm | - | - | -
PAPA160pp: Phosphatidate phosphatase (periplasmic, n-C16:0) | H2O + 1,2-dihexadecanoyl-sn-glycerol 3-phosphate => 1,2-Diacyl-sn-glycerol (dihexadecanoyl, n-C16:0) + Phosphate | periplasm | 3.1.3.4 | - | -
PAPA180pp: Phosphatidate phosphatase (periplasmic, n-C18:0) | H2O + 1,2-dioctadecanoyl-sn-glycerol 3-phosphate => 1,2-Diacyl-sn-glycerol (dioctadecanoyl, n-C18:0) + Phosphate | periplasm | - | - | -
PAPA181pp: Phosphatidate phosphatase (periplasmic, n-C18:1) | H2O + 1,2-dioctadec-11-enoyl-sn-glycerol 3-phosphate => 1,2-Diacyl-sn-glycerol (dioctadec-11-enoyl, n-C18:1) + Phosphate | periplasm | - | - | -
PLIPA1A140pp: Phospholipase A1 (phosphatidate, n-C14:0) (periplasm) | H2O + 1,2-ditetradecanoyl-sn-glycerol 3-phosphate => 2-tetradecanoyl-sn-glycerol 3-phosphate + Tetradecanoate (n-C14:0) | periplasm | 3.1.1.32 | - | -
PLIPA1E120pp: Phospholipase A1 (phosphatidylethanolamine, n-C12:0) (periplasm) | H2O + Phosphatidylethanolamine (didodecanoyl, n-C12:0) => 2-Acyl-sn-glycero-3-phosphoethanolamine (n-C12:0) + Dodecanoate (n-C12:0) + H+ | periplasm | - | - | -
PLIPA1E140pp: Phospholipase A1 (phosphatidylethanolamine, n-C14:0) (periplasm) | H2O + Phosphatidylethanolamine (ditetradecanoyl, n-C14:0) => 2-Acyl-sn-glycero-3-phosphoethanolamine (n-C14:0) + H+ + Tetradecanoate (n-C14:0) | periplasm | - | - | -
PLIPA1E160pp: Phospholipase A1 (phosphatidylethanolamine, n-C16:0) (periplasm) | H2O + Phosphatidylethanolamine (dihexadecanoyl, n-C16:0) => 2-Acyl-sn-glycero-3-phosphoethanolamine (n-C16:0) + H+ + Hexadecanoate (n-C16:0) | periplasm | 3.1.1.32 | - | -
PLIPA1E180pp: Phospholipase A1 (phosphatidylethanolamine, n-C18:0) (periplasm) | H2O + Phosphatidylethanolamine (dioctadecanoyl, n-C18:0) => 2-Acyl-sn-glycero-3-phosphoethanolamine (n-C18:0) + H+ + Octadecanoate (n-C18:0) | periplasm | 3.1.1.32 | - | -
PLIPA1E181pp: Phospholipase A1 (phosphatidylethanolamine, n-C18:1) (periplasm) | H2O + Phosphatidylethanolamine (dioctadec-11-enoyl, n-C18:1) => 2-Acyl-sn-glycero-3-phosphoethanolamine (n-C18:1) + H+ + Octadecenoate (n-C18:1) | periplasm | - | - | -
PLIPA1G120pp: Phospholipase A1 (phosphatidylglycerol, n-C12:0) (periplasm) | H2O + Phosphatidylglycerol (didodecanoyl, n-C12:0) => 2-Acyl-sn-glycero-3-phosphoglycerol (n-C12:0) + Dodecanoate (n-C12:0) + H+ | periplasm | - | - | -
PLIPA1G140pp: Phospholipase A1 (phosphatidylglycerol, n-C14:0) (periplasm) | H2O + Phosphatidylglycerol (ditetradecanoyl, n-C14:0) => 2-Acyl-sn-glycero-3-phosphoglycerol (n-C14:0) + H+ + Tetradecanoate (n-C14:0) | periplasm | - | - | -
PLIPA1G141pp: Phospholipase A1 (phosphatidylglycerol, n-C14:1) (periplasm) | H2O + Phosphatidylglycerol (ditetradec-7-enoyl, n-C14:1) => 2-Acyl-sn-glycero-3-phosphoglycerol (n-C14:1) + H+ + Tetradecenoate (n-C14:1) | periplasm | - | - | -
PLIPA1G160pp: Phospholipase A1 (phosphatidylglycerol, n-C16:0) (periplasm) | H2O + Phosphatidylglycerol (dihexadecanoyl, n-C16:0) => 2-Acyl-sn-glycero-3-phosphoglycerol (n-C16:0) + H+ + Hexadecanoate (n-C16:0) | periplasm | - | - | -
PLIPA1G161pp: Phospholipase A1 (phosphatidylglycerol, n-C16:1) (periplasm) | H2O + Phosphatidylglycerol (dihexadec-9-enoyl, n-C16:1) => 2-Acyl-sn-glycero-3-phosphoglycerol (n-C16:1) + H+ + Hexadecenoate (n-C16:1) | periplasm | - | - | -
PLIPA1G180pp: Phospholipase A1 (phosphatidylglycerol, n-C18:0) (periplasm) | H2O + Phosphatidylglycerol (dioctadecanoyl, n-C18:0) => 2-Acyl-sn-glycero-3-phosphoglycerol (n-C18:0) + H+ + Octadecanoate (n-C18:0) | periplasm | - | - | -
PLIPA1G181pp: Phospholipase A1 (phosphatidylglycerol, n-C18:1) (periplasm) | H2O + Phosphatidylglycerol (dioctadec-11-enoyl, n-C18:1) => 2-Acyl-sn-glycero-3-phosphoglycerol (n-C18:1) + H+ + Octadecenoate (n-C18:1) | periplasm | - | - | -